A KEGG organism pathway
Organism: Pandoraea pnomenusa 3kgm (Prokaryotes > Bacteria > Betaproteobacteria > Pandoraea)
Derived from the reference map by orthology, which does not show that the pathway is active here.

## Reaction sequence 1 (genes listed for only part of it)
Step 1: 5-(2-Hydroxyethyl)-4-methylthiazole => 4-Methyl-5-(2-phosphooxyethyl)thiazole. Reaction R04448. No gene is listed for this step.
Step 2: New starting compound: 4-Amino-5-hydroxymethyl-2-methylpyrimidine => 4-Amino-2-methyl-5-(phosphooxymethyl)pyrimidine. ATP + 4-Amino-5-hydroxymethyl-2-methylpyrimidine <=> ADP + 4-Amino-2-methyl-5-(phosphooxymethyl)pyrimidine (R03471, EC 2.7.1.49). Catalysed by hydroxymethylpyrimidine/phosphomethylpyrimidine kinase: U875_02730, U875_13150.
Step 3: 4-Amino-2-methyl-5-(phosphooxymethyl)pyrimidine => 4-Amino-5-hydroxymethyl-2-methylpyrimidine diphosphate. ATP + 4-Amino-2-methyl-5-(phosphooxymethyl)pyrimidine <=> ADP + 4-Amino-5-hydroxymethyl-2-methylpyrimidine diphosphate (R04509, EC 2.7.4.7). Catalysed by hydroxymethylpyrimidine/phosphomethylpyrimidine kinase: U875_02730, U875_13150.
Step 4: 4-Amino-5-hydroxymethyl-2-methylpyrimidine diphosphate + 4-Methyl-5-(2-phosphooxyethyl)thiazole => Thiamin monophosphate. 4-Amino-5-hydroxymethyl-2-methylpyrimidine diphosphate + 4-Methyl-5-(2-phosphooxyethyl)thiazole <=> Diphosphate + Thiamin monophosphate (R03223, EC 2.5.1.3). Catalysed by thiamine-phosphate pyrophosphorylase: U875_00540.

## Further reactions
Aminoimidazole ribotide => 4-Amino-2-methyl-5-(phosphooxymethyl)pyrimidine. Aminoimidazole ribotide + S-Adenosyl-L-methionine <=> 4-Amino-2-methyl-5-(phosphooxymethyl)pyrimidine + 5'-Deoxyadenosine + L-Methionine + Formate + CO (R03472, EC 4.1.99.17). Catalysed by phosphomethylpyrimidine synthase: U875_04650.
[Enzyme]-cysteine + L-Cysteine => [Enzyme]-S-sulfanylcysteine. [Enzyme]-cysteine + L-Cysteine <=> [Enzyme]-S-sulfanylcysteine + L-Alanine (R07460, EC 2.8.1.7). Catalysed by cysteine desulfurase: U875_15415, U875_16260, U875_22025.

## Other genes on the map
U875_00525: cytochrome

The pathway described above: Thiamine metabolism - Pandoraea pnomenusa 3kgm
KEGG pathway ppk00730
Class: Metabolism > Metabolism of cofactors and vitamins
